One subsystem of AGORA2 Streptococcus sanguinis SK340, a genome-scale metabolic model of Streptococcus sanguinis SK340, version 2.01: 138 reactions and 121 genes.

reaction | equation | compartment | EC | gene rule | PMID
4-aminobenzoic acid transport via proton symport | 4-Aminobenzoate [extracellular space] + H+ [extracellular space] -> 4-Aminobenzoate [cytosol] + H+ [cytosol] | several | - | - | -
Acetaldehyde Reversible Transport | Acetaldehyde [extracellular space] <-> Acetaldehyde [cytosol] | several | - | - | -
N-acetylglucosamine transport via proton symport irreversible | N-acetyl-D-glucosamine [extracellular space] + H+ [extracellular space] -> N-acetyl-D-glucosamine [cytosol] + H+ [cytosol] | several | - | - | -
N-Acetyl-D-glucosamine transport via PEP:Pyr PTS | N-acetyl-D-glucosamine [extracellular space] + Phosphoenolpyruvate [cytosol] -> N-acetyl-D-glucosamine 6-phosphate(2-) [cytosol] + Pyruvate [cytosol] | several | 2.7.1.69 | unknown genes and HMPREF9387_RS03580 | -
N-acetylneuraminic acid uptake via ABC transporter | N-acetylneuraminate [extracellular space] + ATP [cytosol] + H2O [cytosol] -> N-acetylneuraminate [cytosol] + ADP [cytosol] + H+ [cytosol] + phosphate [cytosol] | several | - | - | -
acetate transporter | Acetate [extracellular space] <-> Acetate [cytosol] | several | - | - | -
adenine transport in via proton symport | Adenine [extracellular space] + H+ [extracellular space] -> Adenine [cytosol] + H+ [cytosol] | several | - | - | -
Adenosylcobalamin transport via ABC system | Adenosylcobalamin [extracellular space] + ATP [cytosol] + H2O [cytosol] -> Adenosylcobalamin [cytosol] + ADP [cytosol] + H+ [cytosol] + phosphate [cytosol] | several | - | 888814.4.791_55.peg or 888814.4.792_54.peg or 888814.4.793_56.peg | -
L-alanyl-L-aspartate transport via ABC system | L-alanyl-L-aspartate [extracellular space] + ATP [cytosol] + H2O [cytosol] -> ADP [cytosol] + L-alanyl-L-aspartate [cytosol] + H+ [cytosol] + phosphate [cytosol] | several | - | (HMPREF9387_RS02350 or HMPREF9387_RS02050) or (HMPREF9387_RS02040 or HMPREF9387_RS02385) or HMPREF9387_RS02045 or (HMPREF9387_RS02345 or HMPREF9387_RS00995 or HMPREF9387_RS02020 or HMPREF9387_RS02025 or HMPREF9387_RS04945 or HMPREF9387_RS02030) | -
L-alanyl-L-glutamine transport via ABC system | L-alanyl-L-glutamine [extracellular space] + ATP [cytosol] + H2O [cytosol] -> ADP [cytosol] + L-alanyl-L-glutamine [cytosol] + H+ [cytosol] + phosphate [cytosol] | several | - | (HMPREF9387_RS02050 or HMPREF9387_RS02350) or (HMPREF9387_RS02385 or HMPREF9387_RS02040) or HMPREF9387_RS02045 or (HMPREF9387_RS00995 or HMPREF9387_RS02345 or HMPREF9387_RS02020 or HMPREF9387_RS02025 or HMPREF9387_RS02030 or HMPREF9387_RS04945) | -
L-alanyl-L-glutamate transport via ABC system | L-alanyl-L-glutamate [extracellular space] + ATP [cytosol] + H2O [cytosol] -> ADP [cytosol] + L-alanyl-L-glutamate [cytosol] + H+ [cytosol] + phosphate [cytosol] | several | - | (HMPREF9387_RS02350 or HMPREF9387_RS02050) or (HMPREF9387_RS02040 or HMPREF9387_RS02385) or HMPREF9387_RS02045 or (HMPREF9387_RS02020 or HMPREF9387_RS02030 or HMPREF9387_RS02025 or HMPREF9387_RS04945 or HMPREF9387_RS00995 or HMPREF9387_RS02345) | -
L-alanylglycine transport via ABC system | L-alanylglycine [extracellular space] + ATP [cytosol] + H2O [cytosol] -> ADP [cytosol] + L-alanylglycine [cytosol] + H+ [cytosol] + phosphate [cytosol] | several | - | (HMPREF9387_RS02350 or HMPREF9387_RS02050) or (HMPREF9387_RS02385 or HMPREF9387_RS02040) or HMPREF9387_RS02045 or (HMPREF9387_RS00995 or HMPREF9387_RS02345 or HMPREF9387_RS02020 or HMPREF9387_RS02025 or HMPREF9387_RS02030 or HMPREF9387_RS04945) | -
L-alanyl-L-histidine transport via ABC system | L-alanyl-L-histidine [extracellular space] + ATP [cytosol] + H2O [cytosol] -> ADP [cytosol] + L-alanyl-L-histidine [cytosol] + H+ [cytosol] + phosphate [cytosol] | several | - | (HMPREF9387_RS02350 or HMPREF9387_RS02050) or (HMPREF9387_RS02385 or HMPREF9387_RS02040) or HMPREF9387_RS02045 or (HMPREF9387_RS02020 or HMPREF9387_RS04945 or HMPREF9387_RS02025 or HMPREF9387_RS02030 or HMPREF9387_RS00995 or HMPREF9387_RS02345) | -
L-alanyl-L-leucine transport via ABC system | L-alanyl-L-leucine [extracellular space] + ATP [cytosol] + H2O [cytosol] -> ADP [cytosol] + L-alanyl-L-leucine [cytosol] + H+ [cytosol] + phosphate [cytosol] | several | - | (HMPREF9387_RS02350 or HMPREF9387_RS02050) or (HMPREF9387_RS02385 or HMPREF9387_RS02040) or HMPREF9387_RS02045 or (HMPREF9387_RS02345 or HMPREF9387_RS00995 or HMPREF9387_RS02020 or HMPREF9387_RS02030 or HMPREF9387_RS02025 or HMPREF9387_RS04945) | -
L-alanyl-L-threonine transport via ABC system | L-alanyl-L-threonine [extracellular space] + ATP [cytosol] + H2O [cytosol] -> ADP [cytosol] + L-alanyl-L-threonine [cytosol] + H+ [cytosol] + phosphate [cytosol] | several | - | (HMPREF9387_RS02350 or HMPREF9387_RS02050) or (HMPREF9387_RS02385 or HMPREF9387_RS02040) or HMPREF9387_RS02045 or (HMPREF9387_RS02020 or HMPREF9387_RS02025 or HMPREF9387_RS04945 or HMPREF9387_RS02030 or HMPREF9387_RS00995 or HMPREF9387_RS02345) | -
L-Alanine Reversible Transport via Proton Symport | L-alanine [extracellular space] + H+ [extracellular space] <-> L-alanine [cytosol] + H+ [cytosol] | several | - | - | -
arbutin transport via PEP:Pyr PTS | Arbutin [extracellular space] + Phosphoenolpyruvate [cytosol] -> Arbutin 6-phosphate [cytosol] + Pyruvate [cytosol] | several | - | unknown genes and HMPREF9387_RS03580 | -
L-arabinose transport via ABC system | L-arabinose [extracellular space] + ATP [cytosol] + H2O [cytosol] -> ADP [cytosol] + L-arabinose [cytosol] + H+ [cytosol] + phosphate [cytosol] | several | 3.6.3.17 | (HMPREF9387_RS04640 and HMPREF9387_RS04630 and HMPREF9387_RS04635) or (HMPREF9387_RS04650 or HMPREF9387_RS10470 or HMPREF9387_RS00320) | -
L arginine transport in via proton symport | L-arginine [extracellular space] + H+ [extracellular space] -> L-arginine [cytosol] + H+ [cytosol] | several | - | - | -
Y+Lat2 Utilized Transport | L-arginine [extracellular space] + Ornithine [cytosol] <-> L-arginine [cytosol] + Ornithine [extracellular space] | several | - | 888814.4.1633.peg or 888814.4.2080.peg or 888814.4.450.peg | -
L-aspartate reversible transport via proton symport | L-aspartate [extracellular space] + H+ [extracellular space] <-> L-aspartate [cytosol] + H+ [cytosol] | several | - | - | -
Biotin transport via ABC system | ATP [cytosol] + Biotin [extracellular space] + H2O [cytosol] -> ADP [cytosol] + Biotin [cytosol] + H+ [cytosol] + phosphate [cytosol] | several | - | 888814.4.834_16.peg | -
Calcium transport via proton antiport, irreversible | calcium(2+) [extracellular space] + H+ [cytosol] -> calcium(2+) [cytosol] + H+ [extracellular space] | several | - | - | -
Cob(1)alamin transport via ABC system | ATP [cytosol] + Cob(I)alamin [extracellular space] + H2O [cytosol] -> ADP [cytosol] + Cob(I)alamin [cytosol] + H+ [cytosol] + phosphate [cytosol] | several | 3.6.3.33 | HMPREF9387_RS07580 and HMPREF9387_RS07575 and unknown gene and HMPREF9387_RS07585 | -
Cob(II)alamin transport via ABC system | ATP [cytosol] + Cob(II)alamin [extracellular space] + H2O [cytosol] -> ADP [cytosol] + Cob(II)alamin [cytosol] + H+ [cytosol] + phosphate [cytosol] | several | - | HMPREF9387_RS07580 and HMPREF9387_RS07575 and HMPREF9387_RS07585 | -
cadmium transport out via ABC system | ATP [cytosol] + Cadmium [cytosol] + H2O [cytosol] -> ADP [cytosol] + Cadmium [extracellular space] + H+ [cytosol] + phosphate [cytosol] | several | 3.6.3.3, 3.6.3.46 | HMPREF9387_RS09485 or HMPREF9387_RS01635 | -
cadmium transport out via antiport, reversible | Cadmium [cytosol] + H+ [extracellular space] + potassium [extracellular space] <-> Cadmium [extracellular space] + H+ [cytosol] + potassium [cytosol] | several | - | HMPREF9387_RS11090 | -
potassium transport via uniport reversible (facilitated diffusion) | potassium [extracellular space] <-> potassium [cytosol] | several | - | - | -
potassium proton antiporter irreversible | H+ [extracellular space] + potassium [cytosol] -> H+ [cytosol] + potassium [extracellular space] | several | - | (HMPREF9387_RS06065 or HMPREF9387_RS08440) or (HMPREF9387_RS08435 or HMPREF9387_RS06060) | -
Zinc transport out via antiport | H+ [extracellular space] + potassium [extracellular space] + Zinc [cytosol] <-> H+ [cytosol] + potassium [cytosol] + Zinc [extracellular space] | several | - | HMPREF9387_RS11090 | -
zinc transport via ABC system | ATP [cytosol] + H2O [cytosol] + Zinc [extracellular space] -> ADP [cytosol] + H+ [cytosol] + phosphate [cytosol] + Zinc [cytosol] | several | 3.6.3.5 | (HMPREF9387_RS08025 or HMPREF9387_RS10520) and unknown gene and HMPREF9387_RS10515 | -
cellobiose transport via PEPPyr PTS | cellobiose [extracellular space] + Phosphoenolpyruvate [cytosol] -> 6-Phospho-beta-D-glucosyl-(1,4)-D-glucose [cytosol] + Pyruvate [cytosol] | several | - | ((HMPREF9387_RS09970 or HMPREF9387_RS10025 or HMPREF9387_RS05320) and (HMPREF9387_RS09960 or HMPREF9387_RS05330 or HMPREF9387_RS10020)) or (HMPREF9387_RS09965 or HMPREF9387_RS10030 or HMPREF9387_RS05325) | -
L-cysteinylglycine transport via ABC system | ATP [cytosol] + L-cysteinylglycine [extracellular space] + H2O [cytosol] -> ADP [cytosol] + L-cysteinylglycine [cytosol] + H+ [cytosol] + phosphate [cytosol] | several | - | (HMPREF9387_RS02050 or HMPREF9387_RS02350) or (HMPREF9387_RS02040 or HMPREF9387_RS02385) or HMPREF9387_RS02045 or (HMPREF9387_RS00995 or HMPREF9387_RS02345 or HMPREF9387_RS02020 or HMPREF9387_RS04945 or HMPREF9387_RS02025 or HMPREF9387_RS02030) | -
CO2 Transporter via Diffusion | CO2 [extracellular space] <-> CO2 [cytosol] | several | - | - | -
cobalt transport in/out via permease (no H+) | Co2+ [cytosol] <-> Co2+ [extracellular space] | several | - | HMPREF9387_RS03220 or HMPREF9387_RS09175 | -
L-cysteine transport via ABC system | ATP [cytosol] + L-cysteine [extracellular space] + H2O [cytosol] -> ADP [cytosol] + L-cysteine [cytosol] + H+ [cytosol] + phosphate [cytosol] | several | 3.6.3.21 | 888814.4.1107_19.peg or 888814.4.1778_19.peg | -
M-diaminopimelic acid ABC transport | meso-2,6-Diaminoheptanedioate [extracellular space] + ATP [cytosol] + H2O [cytosol] -> meso-2,6-Diaminoheptanedioate [cytosol] + ADP [cytosol] + H+ [cytosol] + phosphate [cytosol] | several | - | - | -
Gemcitabine (2,2-difluorodeoxycytidine) Purine nucleoside ABC transporter | ATP [cytosol] + Gemcitabine [extracellular space] + H2O [cytosol] -> ADP [cytosol] + Gemcitabine [cytosol] + H+ [cytosol] + phosphate [cytosol] | several | - | - | -
2,2-Difluorodeoxyuridine export | 2,2-Difluorodeoxyuridine [cytosol] -> 2,2-Difluorodeoxyuridine [extracellular space] | several | - | - | -
Ethanolamine transport in via proton symport | Ethanolamine [extracellular space] + H+ [extracellular space] -> Ethanolamine [cytosol] + H+ [cytosol] | several | - | HMPREF9387_RS02530 | -
ethanol reversible transport via proton symport | Ethanol [extracellular space] + H+ [extracellular space] <-> Ethanol [cytosol] + H+ [cytosol] | several | - | - | -
iron (III) transport via ABC system | ATP [cytosol] + Fe3+ [extracellular space] + H2O [cytosol] -> ADP [cytosol] + Fe3+ [cytosol] + H+ [cytosol] + phosphate [cytosol] | several | 3.6.3.30 | - | -
iron III transport | Fe3+ [extracellular space] -> Fe3+ [cytosol] | several | - | HMPREF9387_RS05245 and HMPREF9387_RS05240 | -
Folate Transport by ABCa11 | ATP [cytosol] + Folate [cytosol] + H2O [cytosol] -> ADP [cytosol] + Folate [extracellular space] + H+ [cytosol] + phosphate [cytosol] | several | - | 888814.4.33_27.peg or 888814.4.34_27.peg or 888814.4.35_26.peg | -
formate transport via diffusion | Formate [extracellular space] <-> Formate [cytosol] | several | - | - | -
D-fructose transport via PEP:Pyr PTS | D-Fructose [extracellular space] + Phosphoenolpyruvate [cytosol] -> D-Fructose 1-phosphate [cytosol] + Pyruvate [cytosol] | several | - | HMPREF9387_RS03580 and HMPREF9387_RS05020 and unknown gene and HMPREF9387_RS05020 and HMPREF9387_RS05020 | -
Galactitol transport via PEP:Pyr PTS | galactitol [extracellular space] + Phosphoenolpyruvate [cytosol] -> Galactitol 1-phosphate [cytosol] + Pyruvate [cytosol] | several | - | unknown genes and HMPREF9387_RS03580 and unknown gene | -
D-galactose transport via ABC system | ATP [cytosol] + D-Galactose [extracellular space] + H2O [cytosol] -> ADP [cytosol] + D-Galactose [cytosol] + H+ [cytosol] + phosphate [cytosol] | several | 3.6.3.17 | - | -
Galactose Transport (Uniport) | D-Galactose [extracellular space] <-> D-Galactose [cytosol] | several | - | - | -
D-glucosamine transport via PEP:Pyr PTS | D-Glucosamine [extracellular space] + Phosphoenolpyruvate [cytosol] -> D-Glucosamine 6-phosphate [cytosol] + Pyruvate [cytosol] | several | - | HMPREF9387_RS03580 and unknown gene | -
Glycoaldehydye reversible transport | glycolaldehyde [extracellular space] <-> glycolaldehyde [cytosol] | several | - | - | -
D-glucose transport via ABC system | ATP [cytosol] + D-glucose [extracellular space] + H2O [cytosol] -> ADP [cytosol] + D-glucose [cytosol] + H+ [cytosol] + phosphate [cytosol] | several | 3.6.3.17 | (HMPREF9387_RS04640 and HMPREF9387_RS04635 and HMPREF9387_RS04630) or (HMPREF9387_RS10470 or HMPREF9387_RS00320 or HMPREF9387_RS04650) | -
D-glucose transport via PEP:Pyr PTS | D-glucose [extracellular space] + Phosphoenolpyruvate [cytosol] -> D-Glucose 6-phosphate [cytosol] + Pyruvate [cytosol] | several | - | unknown genes and HMPREF9387_RS03580 and unknown gene) or (HMPREF9387_RS08600 and HMPREF9387_RS08600) | -
L-glutamine transport via ABC system | ATP [cytosol] + L-glutamine [extracellular space] + H2O [cytosol] -> ADP [cytosol] + L-glutamine [cytosol] + H+ [cytosol] + phosphate [cytosol] | several | 3.6.3.21 | 888814.4.1024_24.peg | -
L-glutamate transport via proton symport, reversible | L-glutamate [extracellular space] + H+ [extracellular space] <-> L-glutamate [cytosol] + H+ [cytosol] | several | - | - | -
Glycyl-L-asparagine transport via ABC system | ATP [cytosol] + Glycyl-L-asparagine [extracellular space] + H2O [cytosol] -> ADP [cytosol] + Glycyl-L-asparagine [cytosol] + H+ [cytosol] + phosphate [cytosol] | several | - | (HMPREF9387_RS02050 or HMPREF9387_RS02350) or (HMPREF9387_RS02385 or HMPREF9387_RS02040) or HMPREF9387_RS02045 or (HMPREF9387_RS00995 or HMPREF9387_RS02345 or HMPREF9387_RS02020 or HMPREF9387_RS02025 or HMPREF9387_RS02030 or HMPREF9387_RS04945) | -
Glycyl-L-aspartate transport via ABC system | ATP [cytosol] + Glycyl-L-aspartate [extracellular space] + H2O [cytosol] -> ADP [cytosol] + Glycyl-L-aspartate [cytosol] + H+ [cytosol] + phosphate [cytosol] | several | - | (HMPREF9387_RS02050 or HMPREF9387_RS02350) or (HMPREF9387_RS02040 or HMPREF9387_RS02385) or HMPREF9387_RS02045 or (HMPREF9387_RS02345 or HMPREF9387_RS00995 or HMPREF9387_RS02030 or HMPREF9387_RS02020 or HMPREF9387_RS02025 or HMPREF9387_RS04945) | -
Glycine betaine transport via ABC system | ATP [cytosol] + glycine betaine [extracellular space] + H2O [cytosol] -> ADP [cytosol] + glycine betaine [cytosol] + H+ [cytosol] + phosphate [cytosol] | several | - | (HMPREF9387_RS09520 or HMPREF9387_RS04555) or HMPREF9387_RS04560 | -
Gly-Cys ABC transporter | ATP [cytosol] + Gly-Cys [extracellular space] + H2O [cytosol] -> ADP [cytosol] + Gly-Cys [cytosol] + H+ [cytosol] + phosphate [cytosol] | several | - | (HMPREF9387_RS02350 or HMPREF9387_RS02050) or (HMPREF9387_RS02040 or HMPREF9387_RS02385) or HMPREF9387_RS02045 or (HMPREF9387_RS00995 or HMPREF9387_RS02345 or HMPREF9387_RS02020 or HMPREF9387_RS02025 or HMPREF9387_RS02030 or HMPREF9387_RS04945) | -
Glycerol Transport via Channel | Glycerol [cytosol] <-> Glycerol [extracellular space] | several | - | HMPREF9387_RS08675 | -
Glycyl-L-glutamine transport via ABC system | ATP [cytosol] + Glycyl-L-glutamine [extracellular space] + H2O [cytosol] -> ADP [cytosol] + Glycyl-L-glutamine [cytosol] + H+ [cytosol] + phosphate [cytosol] | several | - | (HMPREF9387_RS02350 or HMPREF9387_RS02050) or (HMPREF9387_RS02040 or HMPREF9387_RS02385) or HMPREF9387_RS02045 or (HMPREF9387_RS02345 or HMPREF9387_RS00995 or HMPREF9387_RS02020 or HMPREF9387_RS02025 or HMPREF9387_RS02030 or HMPREF9387_RS04945) | -
Glycyl-L-glutamate transport via ABC system | ATP [cytosol] + Glycyl-L-glutamate [extracellular space] + H2O [cytosol] -> ADP [cytosol] + Glycyl-L-glutamate [cytosol] + H+ [cytosol] + phosphate [cytosol] | several | - | (HMPREF9387_RS02050 or HMPREF9387_RS02350) or (HMPREF9387_RS02385 or HMPREF9387_RS02040) or HMPREF9387_RS02045 or (HMPREF9387_RS02020 or HMPREF9387_RS04945 or HMPREF9387_RS02025 or HMPREF9387_RS02030 or HMPREF9387_RS00995 or HMPREF9387_RS02345) | -
Transport of Glycylleucine by the Apical Pept1 Amino Acid Transporters | Glycylleucine [extracellular space] + H+ [extracellular space] -> Glycylleucine [cytosol] + H+ [cytosol] | several | - | (HMPREF9387_RS02350 or HMPREF9387_RS02050) or (HMPREF9387_RS02040 or HMPREF9387_RS02385) or HMPREF9387_RS02045 or (HMPREF9387_RS02020 or HMPREF9387_RS02030 or HMPREF9387_RS02025 or HMPREF9387_RS04945 or HMPREF9387_RS00995 or HMPREF9387_RS02345) | -
Glycyl-L-methionine transport via ABC system | ATP [cytosol] + Glycyl-L-methionine [extracellular space] + H2O [cytosol] -> ADP [cytosol] + Glycyl-L-methionine [cytosol] + H+ [cytosol] + phosphate [cytosol] | several | - | (HMPREF9387_RS02350 or HMPREF9387_RS02050) or (HMPREF9387_RS02040 or HMPREF9387_RS02385) or HMPREF9387_RS02045 or (HMPREF9387_RS02345 or HMPREF9387_RS00995 or HMPREF9387_RS02020 or HMPREF9387_RS02025 or HMPREF9387_RS04945 or HMPREF9387_RS02030) | -
Glycyl-L-phenylalanine transport via ABC system | ATP [cytosol] + Glycylphenylalanine [extracellular space] + H2O [cytosol] -> ADP [cytosol] + Glycylphenylalanine [cytosol] + H+ [cytosol] + phosphate [cytosol] | several | - | (HMPREF9387_RS02350 or HMPREF9387_RS02050) or (HMPREF9387_RS02385 or HMPREF9387_RS02040) or HMPREF9387_RS02045 or (HMPREF9387_RS02030 or HMPREF9387_RS02020 or HMPREF9387_RS02025 or HMPREF9387_RS04945 or HMPREF9387_RS02345 or HMPREF9387_RS00995) | -
Glycyl-L-proline transport via ABC system | ATP [cytosol] + Glycylproline [extracellular space] + H2O [cytosol] -> ADP [cytosol] + Glycylproline [cytosol] + H+ [cytosol] + phosphate [cytosol] | several | - | (HMPREF9387_RS02350 or HMPREF9387_RS02050) or (HMPREF9387_RS02040 or HMPREF9387_RS02385) or HMPREF9387_RS02045 or (HMPREF9387_RS02345 or HMPREF9387_RS00995 or HMPREF9387_RS02025 or HMPREF9387_RS02020 or HMPREF9387_RS02030 or HMPREF9387_RS04945) | -
Glycyl-L-tyrosine transport via ABC system | ATP [cytosol] + Glycyl-L-tyrosine [extracellular space] + H2O [cytosol] -> ADP [cytosol] + Glycyl-L-tyrosine [cytosol] + H+ [cytosol] + phosphate [cytosol] | several | - | (HMPREF9387_RS02050 or HMPREF9387_RS02350) or (HMPREF9387_RS02385 or HMPREF9387_RS02040) or HMPREF9387_RS02045 or (HMPREF9387_RS02020 or HMPREF9387_RS04945 or HMPREF9387_RS02025 or HMPREF9387_RS02030 or HMPREF9387_RS00995 or HMPREF9387_RS02345) | -
guanine transport in via proton symport | Guanine [extracellular space] + H+ [extracellular space] -> Guanine [cytosol] + H+ [cytosol] | several | - | - | -
Hydrogen Peroxide Transport via Diffusion | Hydrogen peroxide [extracellular space] <-> Hydrogen peroxide [cytosol] | several | - | - | -
H2O Transport via Diffusion | H2O [extracellular space] <-> H2O [cytosol] | several | - | - | -
Heme transport via ABC system | ATP [cytosol] + H2O [cytosol] + Protoheme [extracellular space] -> ADP [cytosol] + H+ [cytosol] + Protoheme [cytosol] + phosphate [cytosol] | several | 3.6.3.41 | - | -
Mercury (Hg+2) ABC transporter | ATP [cytosol] + H2O [cytosol] + Hg2+ [cytosol] -> ADP [cytosol] + H+ [cytosol] + Hg2+ [extracellular space] + phosphate [cytosol] | several | - | HMPREF9387_RS01635 or HMPREF9387_RS09485 | -
L-histidine reversible transport via proton symport | H+ [extracellular space] + L-histidine [extracellular space] <-> H+ [cytosol] + L-histidine [cytosol] | several | - | - | -
L-isoleucine transport via ABC system | ATP [cytosol] + H2O [cytosol] + L-isoleucine [extracellular space] -> ADP [cytosol] + H+ [cytosol] + L-isoleucine [cytosol] + phosphate [cytosol] | several | - | 888814.4.662_22.peg or 888814.4.663_23.peg or 888814.4.664_26.peg or 888814.4.665_25.peg or 888814.4.666_24.peg | -
L-isoleucine reversible transport via proton symport | H+ [extracellular space] + L-isoleucine [extracellular space] <-> H+ [cytosol] + L-isoleucine [cytosol] | several | - | HMPREF9387_RS05150 | -
Transport of L-Isoleucine  via Sodium Symport | L-isoleucine [extracellular space] + Sodium [extracellular space] -> L-isoleucine [cytosol] + Sodium [cytosol] | several | - | 888814.4.1270_27.peg | -
Lactulose transport via proton symport | H+ [extracellular space] + Lactulose [extracellular space] <-> H+ [cytosol] + Lactulose [cytosol] | several | - | - | -
Lactose transport via PEP:Pyr PTS | Lactose [extracellular space] + Phosphoenolpyruvate [cytosol] -> Lactose 6-phosphate [cytosol] + Pyruvate [cytosol] | several | 2.8.3.1 | HMPREF9387_RS08090 or HMPREF9387_RS08095 or HMPREF9387_RS08090 | -
L-leucine transport via ABC system | ATP [cytosol] + H2O [cytosol] + L-leucine [extracellular space] -> ADP [cytosol] + H+ [cytosol] + L-leucine [cytosol] + phosphate [cytosol] | several | - | 888814.4.662_22.peg or 888814.4.663_23.peg or 888814.4.664_26.peg or 888814.4.665_25.peg or 888814.4.666_24.peg | -
L-leucine reversible transport via proton symport | H+ [extracellular space] + L-leucine [extracellular space] <-> H+ [cytosol] + L-leucine [cytosol] | several | - | HMPREF9387_RS05150 | -
Transport of L-Leucine via Sodium Symport | L-leucine [extracellular space] + Sodium [extracellular space] -> L-leucine [cytosol] + Sodium [cytosol] | several | - | 888814.4.1270_27.peg | -
L-lysine reversible transport via proton symport | H+ [extracellular space] + L-lysine [extracellular space] <-> H+ [cytosol] + L-lysine [cytosol] | several | - | 888814.4.1931_25.peg | -
L-Lactate Reversible Transport via Proton Symport | H+ [extracellular space] + L-lactate [extracellular space] <-> H+ [cytosol] + L-lactate [cytosol] | several | - | - | -
maltohexaose transport via ABC system | ATP [cytosol] + H2O [cytosol] + Maltohexaose [extracellular space] -> ADP [cytosol] + H+ [cytosol] + Maltohexaose [cytosol] + phosphate [cytosol] | several | - | HMPREF9387_RS06020 or HMPREF9387_RS06025 or HMPREF9387_RS06015 | -
Maltotriose transport via ABC system | ATP [cytosol] + H2O [cytosol] + maltotriose [extracellular space] -> ADP [cytosol] + H+ [cytosol] + maltotriose [cytosol] + phosphate [cytosol] | several | 3.6.3 | unknown gene and HMPREF9387_RS06020 and HMPREF9387_RS06015 and HMPREF9387_RS06025 | -
maltose transport via ABC system | ATP [cytosol] + H2O [cytosol] + Maltose [extracellular space] -> ADP [cytosol] + H+ [cytosol] + Maltose [cytosol] + phosphate [cytosol] | several | 3.6.3.19 | (HMPREF9387_RS04640 and HMPREF9387_RS04635 and HMPREF9387_RS04630) or (HMPREF9387_RS04650 or HMPREF9387_RS00320 or HMPREF9387_RS10470) or (HMPREF9387_RS06020 and HMPREF9387_RS06015 and HMPREF9387_RS06025) | -
maltose transport via PEP:Pyr PTS | Maltose [extracellular space] + Phosphoenolpyruvate [cytosol] -> Maltose 6-phosphate [cytosol] + Pyruvate [cytosol] | several | - | HMPREF9387_RS03580 and HMPREF9387_RS08600 and HMPREF9387_RS08600 and unknown gene | -
mannotriose transport via ABC transporter | ATP [cytosol] + H2O [cytosol] + mannotriose (beta-1,4) [extracellular space] -> ADP [cytosol] + H+ [cytosol] + mannotriose (beta-1,4) [cytosol] + phosphate [cytosol] | several | - | - | -
mannose transport via ABC transporter | ATP [cytosol] + H2O [cytosol] + D-Mannose [extracellular space] -> ADP [cytosol] + H+ [cytosol] + D-Mannose [cytosol] + phosphate [cytosol] | several | - | - | -
D-mannose transport via PEP:Pyr PTS | D-Mannose [extracellular space] + Phosphoenolpyruvate [cytosol] -> D-Mannose 6-phosphate [cytosol] + Pyruvate [cytosol] | several | - | HMPREF9387_RS09120 or (unknown gene and HMPREF9387_RS09110 and HMPREF9387_RS03580 and HMPREF9387_RS09110 and HMPREF9387_RS09115) | -
L-methionyl-L-alanine transport via ABC system | ATP [cytosol] + H2O [cytosol] + L-methionyl-L-alanine [extracellular space] -> ADP [cytosol] + H+ [cytosol] + L-methionyl-L-alanine [cytosol] + phosphate [cytosol] | several | - | (HMPREF9387_RS02350 or HMPREF9387_RS02050) or (HMPREF9387_RS02385 or HMPREF9387_RS02040) or HMPREF9387_RS02045 or (HMPREF9387_RS02020 or HMPREF9387_RS04945 or HMPREF9387_RS02025 or HMPREF9387_RS02030 or HMPREF9387_RS02345 or HMPREF9387_RS00995) | -
D-methionine transport via ABC system | ATP [cytosol] + H2O [cytosol] + D-Methionine [extracellular space] -> ADP [cytosol] + H+ [cytosol] + D-Methionine [cytosol] + phosphate [cytosol] | several | - | (HMPREF9387_RS09565 or WP_002926733.1) and unknown gene and HMPREF9387_RS09555 | -
L-methionine S-oxide transport via ABC system | ATP [cytosol] + H2O [cytosol] + L-Methionine Sulfoxide [extracellular space] -> ADP [cytosol] + H+ [cytosol] + L-Methionine Sulfoxide [cytosol] + phosphate [cytosol] | several | - | unknown gene and (HMPREF9387_RS09565 or WP_002926733.1) and HMPREF9387_RS09555 | -
L-methionine R-oxide transport via ABC system | ATP [cytosol] + H2O [cytosol] + L-methionine-R-sulfoxide [extracellular space] -> ADP [cytosol] + H+ [cytosol] + L-methionine-R-sulfoxide [cytosol] + phosphate [cytosol] | several | - | (HMPREF9387_RS09565 or WP_002926733.1) and unknown gene and HMPREF9387_RS09555 | -
L-methionine transport via ABC system | ATP [cytosol] + H2O [cytosol] + L-methionine [extracellular space] -> ADP [cytosol] + H+ [cytosol] + L-methionine [cytosol] + phosphate [cytosol] | several | - | 888814.4.1764_28.peg or 888814.4.1765_27.peg or 888814.4.1774_26.peg or 888814.4.388_25.peg or 888814.4.389_23.peg or 888814.4.390_24.peg | -
mannitol transport via PEP:Pyr PTS | D-Mannitol [extracellular space] + Phosphoenolpyruvate [cytosol] -> D-Mannitol 1-phosphate [cytosol] + Pyruvate [cytosol] | several | - | unknown genes and HMPREF9387_RS03580 | -
manganese transport via ABC system | ATP [cytosol] + H2O [cytosol] + Mn2+ [extracellular space] -> ADP [cytosol] + H+ [cytosol] + Mn2+ [cytosol] + phosphate [cytosol] | several | 3.6.3.35 | HMPREF9387_RS10060 and HMPREF9387_RS10055 and unknown gene and HMPREF9387_RS10050 | -
Nicotinic acid transport in via ABC transporter | ATP [cytosol] + H2O [cytosol] + Nicotinate [extracellular space] -> ADP [cytosol] + H+ [cytosol] + Nicotinate [cytosol] + phosphate [cytosol] | several | - | 888814.4.1040.peg | -
Nicotinamide transport by proton symport reversible | H+ [cytosol] + Nicotinamide [cytosol] <-> H+ [extracellular space] + Nicotinamide [extracellular space] | several | - | - | -
Transport of Ammonium ion | Ammonium [extracellular space] <-> Ammonium [cytosol] | several | 3.2.1.18 | - | -
NMN permease | NMN [extracellular space] -> NMN [cytosol] | several | - | 888814.4.1083_8.peg or 888814.4.2146_8.peg | -
O2 transport in via diffusion | O2 [extracellular space] -> O2 [cytosol] | several | - | - | -
Lead (Pb+2) ABC transporter | ATP [cytosol] + H2O [cytosol] + Lead [cytosol] -> ADP [cytosol] + H+ [cytosol] + Lead [extracellular space] + phosphate [cytosol] | several | - | HMPREF9387_RS01635 or HMPREF9387_RS09485 | -
phosphate transport via ABC system | ATP [cytosol] + H2O [cytosol] + phosphate [extracellular space] -> ADP [cytosol] + H+ [cytosol] + 2 phosphate [cytosol] | several | 3.6.3.27 | (HMPREF9387_RS04390 or HMPREF9387_RS04385) and HMPREF9387_RS04380 and HMPREF9387_RS04375 and HMPREF9387_RS04370 | -
Pantothenate transport via ECF transporter | ATP [cytosol] + H2O [cytosol] + (R)-Pantothenate [extracellular space] -> ADP [cytosol] + H+ [cytosol] + phosphate [cytosol] + (R)-Pantothenate [cytosol] | several | - | 888814.4.1181.peg | -
L-proline transport via ABC system | ATP [cytosol] + H2O [cytosol] + L-proline [extracellular space] -> ADP [cytosol] + H+ [cytosol] + phosphate [cytosol] + L-proline [cytosol] | several | - | (HMPREF9387_RS09520 or HMPREF9387_RS04555) or HMPREF9387_RS04560 | -
Putrescine-ABC transport | ATP [cytosol] + H2O [cytosol] + Putrescine [extracellular space] -> ADP [cytosol] + H+ [cytosol] + phosphate [cytosol] + Putrescine [cytosol] | several | 3.6.3.31 | HMPREF9387_RS04875 and unknown genes and HMPREF9387_RS04865 and HMPREF9387_RS04860 and HMPREF9387_RS04870 and unknown gene | -
Pyridoxamine transport via ECF transporter | ATP [cytosol] + H2O [cytosol] + Pyridoxamine [extracellular space] -> ADP [cytosol] + H+ [cytosol] + phosphate [cytosol] + Pyridoxamine [cytosol] | several | - | - | -
Pyridoxine transport via ECF transporter | ATP [cytosol] + H2O [cytosol] + Pyridoxine [extracellular space] -> ADP [cytosol] + H+ [cytosol] + phosphate [cytosol] + Pyridoxine [cytosol] | several | - | 888814.4.1965_18.peg or 888814.4.992_17.peg | -
Ubiquinone-8 uptake via ABC transporter | ATP [cytosol] + H2O [cytosol] + Ubiquinone-8 [extracellular space] -> ADP [cytosol] + H+ [cytosol] + phosphate [cytosol] + Ubiquinone-8 [cytosol] | several | - | - | -
riboflavin transport in via proton symport reversible | H+ [extracellular space] + Riboflavin [extracellular space] <-> H+ [cytosol] + Riboflavin [cytosol] | several | - | HMPREF9387_RS08425 | -
Riboflavin Transport (ATP Dependent) | ATP [cytosol] + H2O [cytosol] + Riboflavin [extracellular space] -> ADP [cytosol] + H+ [cytosol] + phosphate [cytosol] + Riboflavin [cytosol] | several | - | 888814.4.620.peg | -
salicin transport via PEP:Pyr PTS | Phosphoenolpyruvate [cytosol] + Salicin [extracellular space] -> Pyruvate [cytosol] + Salicin 6-phosphate [cytosol] | several | - | HMPREF9387_RS03580 and unknown genes | -
D sorbitol transport via PEPPyr PTS | Phosphoenolpyruvate [cytosol] + D-glucitol [extracellular space] -> Pyruvate [cytosol] + D-Sorbitol 6-phosphate [cytosol] | several | - | HMPREF9387_RS03580 and unknown genes | -
L-serine reversible transport via proton symport | H+ [extracellular space] + L-serine [extracellular space] <-> H+ [cytosol] + L-serine [cytosol] | several | - | - | -
sulfate transport in via proton symport | H+ [extracellular space] + sulfate [extracellular space] <-> H+ [cytosol] + sulfate [cytosol] | several | - | - | -
spermidine transport via ABC system | ATP [cytosol] + H2O [cytosol] + Spermidine [extracellular space] -> ADP [cytosol] + H+ [cytosol] + phosphate [cytosol] + Spermidine [cytosol] | several | 3.6.3.31 | unknown gene and HMPREF9387_RS04870 and HMPREF9387_RS04860 and HMPREF9387_RS04865 and unknown genes and HMPREF9387_RS04875 | -
stachyose transport via ABC system (import) | ATP [cytosol] + H2O [cytosol] + Stachyose [extracellular space] -> ADP [cytosol] + H+ [cytosol] + phosphate [cytosol] + Stachyose [cytosol] | several | - | - | -
Succinate transport via diffusion | Succinate [cytosol] <-> Succinate [extracellular space] | several | - | - | -
sucrose transport via PEP:Pyr PTS | Phosphoenolpyruvate [cytosol] + Sucrose [extracellular space] -> Pyruvate [cytosol] + Sucrose 6-phosphate [cytosol] | several | 2.7.1.69 | HMPREF9387_RS02160 and HMPREF9387_RS03580 and HMPREF9387_RS02160 and unknown gene | -
thiamine transport via ABC system | ATP [cytosol] + H2O [cytosol] + Thiamin [extracellular space] -> ADP [cytosol] + H+ [cytosol] + phosphate [cytosol] + Thiamin [cytosol] | several | - | 888814.4.226_25.peg or 888814.4.47_24.peg or 888814.4.48_23.peg or 888814.4.49_25.peg | -
L-threonine reversible transport via proton symport | H+ [extracellular space] + L-threonine [extracellular space] <-> H+ [cytosol] + L-threonine [cytosol] | several | - | - | -
trehalose transport via PEP:Pyr PTS | Phosphoenolpyruvate [cytosol] + Trehalose [extracellular space] -> Pyruvate [cytosol] + alpha,alpha-Trehalose 6-phosphate [cytosol] | several | 2.7.1.69 | HMPREF9387_RS08330 and unknown gene and HMPREF9387_RS03580 and HMPREF9387_RS08330 | -
uracil transport in via proton symport reversible | H+ [extracellular space] + uracil [extracellular space] <-> H+ [cytosol] + uracil [cytosol] | several | - | HMPREF9387_RS06320 | -
L-valine transport via ABC system | ATP [cytosol] + H2O [cytosol] + L-valine [extracellular space] -> ADP [cytosol] + H+ [cytosol] + phosphate [cytosol] + L-valine [cytosol] | several | - | 888814.4.662_22.peg or 888814.4.663_23.peg or 888814.4.664_26.peg or 888814.4.665_25.peg or 888814.4.666_24.peg | -
L-valine reversible transport via proton symport | H+ [extracellular space] + L-valine [extracellular space] <-> H+ [cytosol] + L-valine [cytosol] | several | - | HMPREF9387_RS05150 | -
L-Valine Transport in via Sodium Symport | Sodium [extracellular space] + L-valine [extracellular space] -> Sodium [cytosol] + L-valine [cytosol] | several | - | 888814.4.1270_27.peg | -
Major Facilitator(MFS) TCDB:2.A.1.14.6 | Chloride [extracellular space] <-> Chloride [cytosol] | several | - | - | -
7-Aminoclonazepam transport, reversible, hypothetical reaction | 7-Aminoclonazepam [extracellular space] <-> 7-Aminoclonazepam [cytosol] | several | - | - | -
7-Amino Nitrozepam transport, reversible, hypothetical reaction | 7-Amino Nitrozepam [extracellular space] <-> 7-Amino Nitrozepam [cytosol] | several | - | - | -
Chloramphenicol transport, reversible, hypothetical reaction | Chloramphenicol [extracellular space] <-> Chloramphenicol [cytosol] | several | - | - | -
Clonazepam transport, reversible, hypothetical reaction | Clonazepam [extracellular space] <-> Clonazepam [cytosol] | several | - | - | -
Nitrosochloramphenicol transport, reversible, hypothetical reaction | Nitrosochloramphenicol [extracellular space] <-> Nitrosochloramphenicol [cytosol] | several | - | - | -
Nitrazepam transport, reversible, hypothetical reaction | Nitrazepam, Benzalin, Neozepam [extracellular space] <-> Nitrazepam, Benzalin, Neozepam [cytosol] | several | - | - | -
Copper transport via ABC system | ATP [cytosol] + Cu2+ [extracellular space] + H2O [cytosol] -> ADP [cytosol] + Cu2+ [cytosol] + H+ [cytosol] + phosphate [cytosol] | several | 3.6.3.4 | HMPREF9387_RS09485 or WP_002926014.1 or HMPREF9387_RS01635 or HMPREF9387_RS10500 | -
Copper export via ATPase | ATP [cytosol] + Cu2+ [cytosol] + H2O [cytosol] -> ADP [cytosol] + Cu2+ [extracellular space] + H+ [cytosol] + phosphate [cytosol] | several | 3.6.3, 3.6.3.4 | WP_002926014.1 or HMPREF9387_RS09485 or HMPREF9387_RS01635 or HMPREF9387_RS10500 | -
magnesium transport via ABC system | ATP [cytosol] + H2O [cytosol] + magnesium [extracellular space] -> ADP [cytosol] + H+ [cytosol] + magnesium [cytosol] + phosphate [cytosol] | several | 3.6.3.2 | - | -
magnesium transport in/out via permease (no H+) | magnesium [cytosol] <-> magnesium [extracellular space] | several | - | (WP_002925530.1 or WP_002925224.1 or WP_002926651.1) or (HMPREF9387_RS09175 or HMPREF9387_RS03220) | -

Genes: HMPREF9387_RS03580, 888814.4.791_55.peg, 888814.4.792_54.peg, 888814.4.793_56.peg, HMPREF9387_RS02350, HMPREF9387_RS02050, HMPREF9387_RS02040, HMPREF9387_RS02385, HMPREF9387_RS02045, HMPREF9387_RS02345, HMPREF9387_RS00995, HMPREF9387_RS02020, HMPREF9387_RS02025, HMPREF9387_RS04945, HMPREF9387_RS02030, HMPREF9387_RS04640, HMPREF9387_RS04630, HMPREF9387_RS04635, HMPREF9387_RS04650, HMPREF9387_RS10470, HMPREF9387_RS00320, 888814.4.834_16.peg, HMPREF9387_RS07580, HMPREF9387_RS07575, HMPREF9387_RS07585, HMPREF9387_RS09485, HMPREF9387_RS01635, HMPREF9387_RS11090, HMPREF9387_RS09970, HMPREF9387_RS10025, HMPREF9387_RS05320, HMPREF9387_RS09960, HMPREF9387_RS05330, HMPREF9387_RS10020, HMPREF9387_RS09965, HMPREF9387_RS10030, HMPREF9387_RS05325, HMPREF9387_RS03220, HMPREF9387_RS09175, 888814.4.1107_19.peg, 888814.4.1778_19.peg, WP_002926014.1, HMPREF9387_RS10500, HMPREF9387_RS02530, HMPREF9387_RS05245, HMPREF9387_RS05240, 888814.4.33_27.peg, 888814.4.34_27.peg, 888814.4.35_26.peg, HMPREF9387_RS05020, HMPREF9387_RS08600, 888814.4.1024_24.peg, HMPREF9387_RS09520, HMPREF9387_RS04555, HMPREF9387_RS04560, HMPREF9387_RS08675, 888814.4.662_22.peg, 888814.4.663_23.peg, 888814.4.664_26.peg, 888814.4.665_25.peg, 888814.4.666_24.peg, HMPREF9387_RS05150, 888814.4.1270_27.peg, HMPREF9387_RS06065, HMPREF9387_RS08440, HMPREF9387_RS08435, HMPREF9387_RS06060, HMPREF9387_RS08090, HMPREF9387_RS08095, 888814.4.1931_25.peg, HMPREF9387_RS06020, HMPREF9387_RS06025, HMPREF9387_RS06015, HMPREF9387_RS09120, HMPREF9387_RS09110, HMPREF9387_RS09115, HMPREF9387_RS09565, WP_002926733.1, HMPREF9387_RS09555, 888814.4.1764_28.peg, 888814.4.1765_27.peg, 888814.4.1774_26.peg, 888814.4.388_25.peg, 888814.4.389_23.peg, 888814.4.390_24.peg, WP_002925530.1, WP_002925224.1, WP_002926651.1, HMPREF9387_RS10060, HMPREF9387_RS10055, HMPREF9387_RS10050, 888814.4.1040.peg, 888814.4.1083_8.peg, 888814.4.2146_8.peg, HMPREF9387_RS04390, HMPREF9387_RS04385, HMPREF9387_RS04380, HMPREF9387_RS04375, HMPREF9387_RS04370, 888814.4.1181.peg, HMPREF9387_RS04875, HMPREF9387_RS04865, HMPREF9387_RS04860, HMPREF9387_RS04870, 888814.4.1965_18.peg, 888814.4.992_17.peg, HMPREF9387_RS08425, 888814.4.620.peg, HMPREF9387_RS02160, 888814.4.226_25.peg, 888814.4.47_24.peg, 888814.4.48_23.peg, 888814.4.49_25.peg, HMPREF9387_RS08330, HMPREF9387_RS06320, HMPREF9387_RS08025, HMPREF9387_RS10520, HMPREF9387_RS10515, 888814.4.1633.peg, 888814.4.2080.peg, 888814.4.450.peg

Subsystem: Transport, extracellular